AGORA2 Staphylococcus aureus subsp aureus N315: Cholesterol metabolism
Organism: Staphylococcus aureus subsp aureus N315
6 reactions and 5 genes.

reaction | equation | compartment | EC | gene rule | PMID
DMATT: Dimethylallyltranstransferase | Dimethylallyl diphosphate + Isopentenyl diphosphate → Geranyl diphosphate + Diphosphate | cytosol | 2.5.1.1 | unknown gene and SA_RS07660 and unknown genes | -
GRTT: Geranyltranstransferase | Geranyl diphosphate + Isopentenyl diphosphate → Farnesyl diphosphate + Diphosphate | cytosol | 2.5.1.10 | unknown gene and SA_RS07660 and unknown genes | -
FRDPFT: farnesyl-diphosphate:farnesyl-diphosphate farnesyltransferase (4,4-diapophytoene forming) | 2 Farnesyl diphosphate → Dehydrosqualene + 2 Diphosphate | cytosol | - | SA_RS13460 | -
FRTT: Farnesyltranstransferase | Farnesyl diphosphate + Isopentenyl diphosphate → 2-trans,6-trans,10-trans-geranylgeranyl diphosphate(3-) + Diphosphate | cytosol | 2.5.1.29 | SA_RS07365 or SA_RS07375 | -
FT: Farnesyltranstransferase (Trans, Trans, Cis-Geranylgeranyl Diphosphate-Generating) | Farnesyl diphosphate + Isopentenyl diphosphate → Diphosphate + trans,trans,cis-Geranylgeranyl diphosphate | cytosol | 2.5.1.- | SA_RS06250 | -
r0488: (R)-Mevalonate:NADP+ Oxidoreductase (Coa Acylating) | CoA + (R)-mevalonate + 2 NADP+ ⇌ 2 H+ + Hydroxymethylglutaryl-CoA + 2 NADPH | cytosol | 1.1.1.34 | - | -